Achromobacter xylosoxidans GCA_001957065.1 (cristalzucsd/Achromobacter_xylosoxidans): Reactions with no subsystem
Organism: Achromobacter xylosoxidans
19 reactions and 9 genes.

reaction | equation | compartment | EC | gene rule | PMID
SPODMpp: Superoxide dismutase | 2 H+ + 2 Superoxide anion => O2 + Hydrogen peroxide | periplasm | 1.15.1.1 | G_OMG75625__46__1 [OMG75625.1] or G_OMG75625__46__1 [OMG75625.1] or G_OMG81597__46__1 [OMG81597.1] or G_OMG83475__46__1 [OMG83475.1] | -
DSBCGT: DsbC:glutathione thiotransferase | Protein disulfide isomerase II (oxidized) + 2 Reduced glutathione => Protein disulfide isomerase II (reduced) + Oxidized glutathione | periplasm | - | G_OMG93722__46__1 [OMG93722.1] | -
AMPEP42: Aminopeptidase | H2O + L alanylglycine <=> L-Alanine + Glycine | cytoplasm | - | - | -
BIOMASS_core: E. coli biomass objective function (iML1515) - core - with 75.37 GAM estimate | 0.000714625 10-Formyltetrahydrofolate [cytoplasm] + 0.000714625 Pyridoxal 5'-phosphate [cytoplasm] + 0.000492846 Two disacharide linked murein units, tripeptide crosslinked tetrapeptide (A2pm->D-ala) (middle of chain) [periplasm] + 0.192098 L-Threonine [cytoplasm] + 0.000714625 Reduced glutathione [cytoplasm] + 0.000714625 Thiamine diphosphate [cytoplasm] + 0.000255337 Nickel [cytoplasm] + 0.000546247 Manganese [cytoplasm] + 2.24322e-05 Molybdopterin guanine dinucleotide [cytoplasm] + 0.000714625 Siroheme [cytoplasm] + 0.279582 L-Serine [cytoplasm] + 0.176177 CTP [cytoplasm] + 0.000894083 Acetyl-CoA [cytoplasm] + 0.237993 L-Arginine [cytoplasm] + 0.315858 L-Aspartate [cytoplasm] + 0.00109567 Two linked disacharide tripeptide murein units (uncrosslinked, middle of chain) [periplasm] + 0.000714625 5-Methyltetrahydrofolate [cytoplasm] + 0.00586762 NAD+ [cytoplasm] + 0.00685773 Magnesium [cytoplasm] + 0.438244 L-Methionine [cytoplasm] + 0.010287 Ammonium [cytoplasm] + 0.000714625 Chorismate [cytoplasm] + 0.000269566 Zinc [cytoplasm] + 0.000714625 Ubiquinol-8 [cytoplasm] + 0.550902 L-Tyrosine [cytoplasm] + 0.0116256 L-Cysteine [cytoplasm] + 0.000714625 S-Adenosyl-L-methionine [cytoplasm] + 0.280834 L-Tryptophan [cytoplasm] + 0.111063 L-Lysine [cytoplasm] + 75.4606 ATP [cytoplasm] + 0.000714625 5,6,7,8-Tetrahydrofolate [cytoplasm] + 0.0197853 DTTP [cytoplasm] + 0.126409 Phosphatidylethanolamine (dihexadecanoyl, n-C16:0) [periplasm] + 0.0303372 Phosphatidylglycerol (dihexadecanoyl, n-C16:0) [periplasm] + 0.302691 Glycogen [cytoplasm] + 0.0417704 DCTP [cytoplasm] + 0.00842653 Cardiolipin (tetrahexadecanoyl, n-C16:0) [periplasm] + 0.000282021 Cardiolipin (tetraoctadec-11-enoyl, n-C18:1) [periplasm] + 0.00423127 Phosphatidylethanolamine (dioctadec-11-enoyl, n-C18:1) [periplasm] + 1.97629e-05 Co2+ [cytoplasm] + 0.0834495 UTP [cytoplasm] + 0.154303 Potassium [cytoplasm] + 0.00530832 Fe2+ [cytoplasm] + 0.0197611 DATP [cytoplasm] + 0.00143246 NADP+ [cytoplasm] + 0.169985 L-Glutamate [cytoplasm] + 0.385286 L-Isoleucine [cytoplasm] + 0.000714625 Heme O [cytoplasm] + 0.00438347 Two linked disacharide tetrapeptide murein units (uncrosslinked, middle of chain) [periplasm] + 0.0839953 L-Glutamine [cytoplasm] + 0.00101551 Phosphatidylglycerol (dioctadec-11-enoyl, n-C18:1) [periplasm] + 0.00617235 Iron (Fe3+) [cytoplasm] + 2.24322e-05 Molybdopterin cytosine dinucleotide [cytoplasm] + 0.166992 L-Alanine [cytoplasm] + 0.537977 L-Phenylalanine [cytoplasm] + 0.000714625 5,10-Methylenetetrahydrofolate [cytoplasm] + 0.000560476 Copper [cytoplasm] + 0.000176253 Undecaprenyl diphosphate [cytoplasm] + 0.0152015 KDO(2)-lipid IV(A) [extracellular] + 70.457 H2O [cytoplasm] + 0.00411464 Calcium [cytoplasm] + 0.0813022 Glycine [cytoplasm] + 9.93425e-05 Malonyl CoA [cytoplasm] + 0.00443805 Two disacharide linked murein units, tetrapeptide corsslinked tetrapeptide (A2pm->D-ala) (middle of chain) [periplasm] + 0.00411464 Chloride [cytoplasm] + 0.00802618 Phosphatidylethanolamine (dihexadec-9enoyl, n-C16:1) [periplasm] + 0.00822014 L-Histidine [cytoplasm] + 2.05534e-05 [2Fe-2S] iron-sulfur cluster [cytoplasm] + 0.000714625 Riboflavin [cytoplasm] + 0.00192628 Phosphatidylglycerol (dihexadec-9-enoyl, n-C16:1) [periplasm] + 0.00342926 Sulfate [cytoplasm] + 0.106617 Putrescine [cytoplasm] + 0.17603 GTP [cytoplasm] + 6.4092e-06 Biotin [cytoplasm] + 0.000714625 Protoheme [cytoplasm] + 0.00107354 NADPH [cytoplasm] + 0.241178 L-Valine [cytoplasm] + 0.319096 L-Proline [cytoplasm] + 5.53361e-06 Molybdate [cytoplasm] + 0.000205534 [4Fe-4S] iron-sulfur cluster [cytoplasm] + 0.000144207 NADH [cytoplasm] + 0.00184585 CoA [cytoplasm] + 0.192098 L-Asparagine [cytoplasm] + 0.315858 L-Leucine [cytoplasm] + 0.00054824 Three disacharide linked murein units (tetrapeptide crosslinked tetrapeptide (A2pm->D-ala) & tetrapeptide corsslinked tetrapeptide (A2pm->D-ala)) (middle of chain) [periplasm] + 0.0417354 DGTP [cytoplasm] + 0.000714625 FAD [cytoplasm] + 0.000314051 Succinyl-CoA [cytoplasm] + 0.000535079 Cardiolipin (tetrahexadec-9-enoyl, n-C16:1) [periplasm] => 75.3772 H+ [cytoplasm] + 75.3772 ADP [cytoplasm] + 75.3741 Phosphate [cytoplasm] + 0.642056 Diphosphate [cytoplasm] | several | - | - | -
AMPEP122: Aminopeptidase | H2O + Ala Gln <=> L-Glutamine + L-Alanine | cytoplasm | - | - | -
AMPEP52: Aminopeptidase | H2O + Ala L glu L <=> L-Glutamate + L-Alanine | cytoplasm | - | - | -
AMPEP72: Aminopeptidase | H2O + Ala His <=> L-Alanine + L-Histidine | cytoplasm | - | - | -
AMPEP62: Aminopeptidase | H2O + Ala Leu <=> L-Alanine + L-Leucine | cytoplasm | - | - | -
AMPEP22: Aminopeptidase | H2O + Ala L Thr L <=> L-Threonine + L-Alanine | cytoplasm | - | - | -
AMPEP142: Aminopeptidase | H2O + Met L ala L <=> L-Methionine + L-Alanine | cytoplasm | - | - | -
BIOMASS_WT: E. coli biomass objective function (iML1515) - WT - with 75.37 GAM estimate | 0.000223 10-Formyltetrahydrofolate [cytoplasm] + 0.000223 Pyridoxal 5'-phosphate [cytoplasm] + 0.000605 Two disacharide linked murein units, tripeptide crosslinked tetrapeptide (A2pm->D-ala) (middle of chain) [periplasm] + 0.246506 L-Threonine [cytoplasm] + 0.000223 Adenosylcobalamin [cytoplasm] + 0.000223 Reduced glutathione [cytoplasm] + 0.000223 Thiamine diphosphate [cytoplasm] + 0.000307 Nickel [cytoplasm] + 0.000658 Manganese [cytoplasm] + 7e-06 Molybdopterin guanine dinucleotide [cytoplasm] + 0.000223 Siroheme [cytoplasm] + 0.209684 L-Serine [cytoplasm] + 0.129799 CTP [cytoplasm] + 0.000279 Acetyl-CoA [cytoplasm] + 0.28742 L-Arginine [cytoplasm] + 0.234232 L-Aspartate [cytoplasm] + 0.001345 Two linked disacharide tripeptide murein units (uncrosslinked, middle of chain) [periplasm] + 0.000223 5-Methyltetrahydrofolate [cytoplasm] + 0.001787 NAD+ [cytoplasm] + 0.008253 Magnesium [cytoplasm] + 0.149336 L-Methionine [cytoplasm] + 0.012379 Ammonium [cytoplasm] + 0.000223 Chorismate [cytoplasm] + 0.000324 Zinc [cytoplasm] + 0.000223 Ubiquinol-8 [cytoplasm] + 0.133993 L-Tyrosine [cytoplasm] + 0.088988 L-Cysteine [cytoplasm] + 0.000223 S-Adenosyl-L-methionine [cytoplasm] + 0.055234 L-Tryptophan [cytoplasm] + 0.333448 L-Lysine [cytoplasm] + 75.5522 ATP [cytoplasm] + 0.000223 5,6,7,8-Tetrahydrofolate [cytoplasm] + 0.024805 DTTP [cytoplasm] + 0.044164 Phosphatidylethanolamine (dihexadecanoyl, n-C16:0) [periplasm] + 0.010599 Phosphatidylglycerol (dihexadecanoyl, n-C16:0) [periplasm] + 0.154187 Glycogen [cytoplasm] + 0.025612 DCTP [cytoplasm] + 0.002944 Cardiolipin (tetrahexadecanoyl, n-C16:0) [periplasm] + 0.00118 Cardiolipin (tetraoctadec-11-enoyl, n-C18:1) [periplasm] + 0.008151 Core oligosaccharide lipid A [extracellular] + 0.017704 Phosphatidylethanolamine (dioctadec-11-enoyl, n-C18:1) [periplasm] + 2.4e-05 Co2+ [cytoplasm] + 0.140101 UTP [cytoplasm] + 0.18569 Potassium [cytoplasm] + 0.006388 Fe2+ [cytoplasm] + 0.024805 DATP [cytoplasm] + 0.000112 NADP+ [cytoplasm] + 0.255712 L-Glutamate [cytoplasm] + 0.006744 Spermidine [cytoplasm] + 0.282306 L-Isoleucine [cytoplasm] + 0.000223 Heme O [cytoplasm] + 0.005381 Two linked disacharide tetrapeptide murein units (uncrosslinked, middle of chain) [periplasm] + 0.255712 L-Glutamine [cytoplasm] + 0.004249 Phosphatidylglycerol (dioctadec-11-enoyl, n-C18:1) [periplasm] + 0.007428 Iron (Fe3+) [cytoplasm] + 7e-06 Molybdopterin cytosine dinucleotide [cytoplasm] + 0.499149 L-Alanine [cytoplasm] + 0.180021 L-Phenylalanine [cytoplasm] + 0.000223 5,10-Methylenetetrahydrofolate [cytoplasm] + 0.000223 2-Demethylmenaquinol 8 [cytoplasm] + 0.000674 Copper [cytoplasm] + 3e-06 Lipoate (protein bound) [cytoplasm] + 5.5e-05 Undecaprenyl diphosphate [cytoplasm] + 70.0288 H2O [cytoplasm] + 0.004952 Calcium [cytoplasm] + 0.595297 Glycine [cytoplasm] + 3.1e-05 Malonyl CoA [cytoplasm] + 0.005448 Two disacharide linked murein units, tetrapeptide corsslinked tetrapeptide (A2pm->D-ala) (middle of chain) [periplasm] + 0.000223 Menaquinol 8 [cytoplasm] + 0.004952 Chloride [cytoplasm] + 0.03435 Phosphatidylethanolamine (dihexadec-9enoyl, n-C16:1) [periplasm] + 0.092056 L-Histidine [cytoplasm] + 2.5e-05 [2Fe-2S] iron-sulfur cluster [cytoplasm] + 0.000223 Riboflavin [cytoplasm] + 0.008244 Phosphatidylglycerol (dihexadec-9-enoyl, n-C16:1) [periplasm] + 0.004126 Sulfate [cytoplasm] + 0.03327 Putrescine [cytoplasm] + 0.209121 GTP [cytoplasm] + 2e-06 Biotin [cytoplasm] + 0.000223 Protoheme [cytoplasm] + 0.000335 NADPH [cytoplasm] + 0.411184 L-Valine [cytoplasm] + 0.214798 L-Proline [cytoplasm] + 7e-06 Molybdate [cytoplasm] + 0.000248 [4Fe-4S] iron-sulfur cluster [cytoplasm] + 4.5e-05 NADH [cytoplasm] + 0.000168 CoA [cytoplasm] + 0.234232 L-Asparagine [cytoplasm] + 0.437778 L-Leucine [cytoplasm] + 0.000223 Enterochelin [cytoplasm] + 0.000673 Three disacharide linked murein units (tetrapeptide crosslinked tetrapeptide (A2pm->D-ala) & tetrapeptide corsslinked tetrapeptide (A2pm->D-ala)) (middle of chain) [periplasm] + 0.025612 DGTP [cytoplasm] + 0.000223 FAD [cytoplasm] + 9.8e-05 Succinyl-CoA [cytoplasm] + 0.00229 Cardiolipin (tetrahexadec-9-enoyl, n-C16:1) [periplasm] => 75.3772 H+ [cytoplasm] + 75.3772 ADP [cytoplasm] + 75.3732 Phosphate [cytoplasm] + 0.749831 Diphosphate [cytoplasm] | several | - | - | -
AMPEP92: Aminopeptidase | H2O + Gly Met <=> L-Methionine + Glycine | cytoplasm | - | - | -
AMPEP32: Aminopeptidase | H2O + Gly Gln <=> L-Glutamine + Glycine | cytoplasm | - | - | -
DSBGGT: DsbG:glutathione thiotransferase | Periplasmic disulfide isomerase/thiol-disulphide oxidase (oxidized) + 2 Reduced glutathione => Oxidized glutathione + Periplasmic disulfide isomerase/thiol-disulphide oxidase (reduced) | periplasm | - | G_OMG92183__46__1 [OMG92183.1] | -
GRXR: Glutaredoxin reductase | 2 Reduced glutathione + Glutaredoxin (oxidized) => Glutaredoxin (reduced) + Oxidized glutathione | cytoplasm | 1.8.4.2 | G_OMG93783__46__1 [OMG93783.1] | -
DSBDR: DsbD reductase | Fused thiol:disulfide interchange protein (oxidized) + Reduced thioredoxin => Fused thiol:disulfide interchange protein (reduced) + Oxidized thioredoxin | cytoplasm | - | G_OMG82845__46__1 [OMG82845.1] and G_OMG93783__46__1 [OMG93783.1] | -
NADHPO: NADH peroxidase | H+ + Hydrogen peroxide + NADH => NAD+ + 2 H2O | cytoplasm | 1.11.1.1 | G_OMG92398__46__1 [OMG92398.1] | -
PYROXIMA: Pyruvate oximation | Pyruvate + H+ + Hydroxylamine => H2O + Pyruvic oxime | periplasm | - | none (spontaneous) | -
POD: Pyruvic oxime dioxygenase | O2 + Pyruvic oxime => Pyruvate + 2 H+ + Nitrite | periplasm | - | G_OMG89814__46__1 [OMG89814.1] | -

Genes: G_OMG75625__46__1, G_OMG81597__46__1, G_OMG83475__46__1, G_OMG93722__46__1, G_OMG92183__46__1, G_OMG89814__46__1, G_OMG93783__46__1, G_OMG82845__46__1, G_OMG92398__46__1